# Biosynthesis of secondary metabolites - Serratia rhizosphaerae (part 3 of 3)
KEGG pathway srhz01110
Organism: Serratia rhizosphaerae (Prokaryotes > Bacteria > Enterobacteria > Serratia)
Genes are placed on KEGG's reference pathway by orthology. The organism may not use every step.

[Further reactions]
- N-Acetyl-L-glutamate 5-semialdehyde <=> N-Acetyl-L-glutamate 5-phosphate. N-Acetyl-L-glutamate 5-semialdehyde + Orthophosphate + NADP+ <=> N-Acetyl-L-glutamate 5-phosphate + NADPH + H+ (R03443, EC 1.2.1.38). Catalysed by N-acetyl-gamma-glutamyl-phosphate reductase: argC (FO014_10785).
- L-Ornithine <=> Putrescine. L-Ornithine <=> Putrescine + CO2 (R00670, EC 4.1.1.17). Catalysed by ornithine decarboxylase: speF (FO014_14390).
- S-Adenosylmethioninamine + Putrescine <=> Spermidine. S-Adenosylmethioninamine + Putrescine <=> 5'-Methylthioadenosine + Spermidine (R01920, EC 2.5.1.16). Catalysed by spermidine synthase: speE (FO014_14695).
- sn-Glycerol 3-phosphate <=> Glycerone phosphate. sn-Glycerol 3-phosphate + NAD+ <=> Glycerone phosphate + NADH + H+ (R00842, EC 1.1.1.94). Catalysed by glycerol-3-phosphate dehydrogenase (NAD(P)+): gpsA (FO014_10625).
- sn-Glycerol 3-phosphate <=> Glycerone phosphate. sn-Glycerol 3-phosphate + NADP+ <=> Glycerone phosphate + NADPH + H+ (R00844, EC 1.1.1.94). Catalysed by glycerol-3-phosphate dehydrogenase (NAD(P)+): gpsA.
- sn-Glycerol 3-phosphate <=> Glycerone phosphate. sn-Glycerol 3-phosphate + FAD <=> Glycerone phosphate + FADH2 (R00848, EC 1.1.5.3). Catalysed by glycerol-3-phosphate dehydrogenase: glpA (FO014_09080), FO014_11210; glycerol-3-phosphate dehydrogenase subunit B: glpB (FO014_09075); glycerol-3-phosphate dehydrogenase subunit C: glpC (FO014_09070).
- sn-Glycerol 3-phosphate <=> 1-Acyl-sn-glycerol 3-phosphate. sn-Glycerol 3-phosphate + Acyl-CoA <=> 1-Acyl-sn-glycerol 3-phosphate + CoA (R00851, EC 2.3.1.15). Catalysed by glycerol-3-phosphate O-acyltransferase: plsB (FO014_12045).
- sn-Glycerol 3-phosphate <=> 1-Acyl-sn-glycerol 3-phosphate. Acyl phosphate + sn-Glycerol 3-phosphate <=> 1-Acyl-sn-glycerol 3-phosphate + Orthophosphate (R12241, EC 2.3.1.275). Catalysed by acyl phosphate:glycerol-3-phosphate acyltransferase: plsY (FO014_12935).
- D-Ribulose 5-phosphate <=> D-Xylulose 5-phosphate (R01529, EC 5.1.3.1). Catalysed by ribulose-phosphate 3-epimerase: FO014_11390.
- 2-Polyprenyl-6-methoxyphenol <=> 2-Polyprenyl-6-methoxy-1,4-benzoquinone. 2-Polyprenyl-6-methoxyphenol + Oxygen <=> 2-Polyprenyl-6-methoxy-1,4-benzoquinone + H2O (R08773, EC 1.14.13.-). Catalysed by 2-octaprenyl-6-methoxyphenol hydroxylase: ubiH.
- 2-Polyprenyl-6-methoxy-1,4-benzoquinone <=> 2-Polyprenyl-3-methyl-6-methoxy-1,4-benzoquinone. 2-Polyprenyl-6-methoxy-1,4-benzoquinone + S-Adenosyl-L-methionine <=> 2-Polyprenyl-3-methyl-6-methoxy-1,4-benzoquinone + S-Adenosyl-L-homocysteine (R08774). Catalysed by demethylmenaquinone methyltransferase / 2-methoxy-6-polyprenyl-1,4-benzoquinol methylase: ubiE.
- 2-Polyprenyl-3-methyl-6-methoxy-1,4-benzoquinone <=> 2-Polyprenyl-3-methyl-5-hydroxy-6-methoxy-1,4-benzoquinone. 2-Polyprenyl-3-methyl-6-methoxy-1,4-benzoquinone + Reduced acceptor + Oxygen <=> 2-Polyprenyl-3-methyl-5-hydroxy-6-methoxy-1,4-benzoquinone + Acceptor + H2O (R08775, EC 1.14.13.-). Catalysed by 3-demethoxyubiquinol 3-hydroxylase: ubiF.
- D-Fructose 6-phosphate <=> D-Fructose 1,6-bisphosphate. ATP + D-Fructose 6-phosphate <=> ADP + D-Fructose 1,6-bisphosphate (R00756, EC 2.7.1.11). Catalysed by 6-phosphofructokinase 1: pfkA (FO014_10660), FO014_21340.
- D-Fructose 1,6-bisphosphate <=> Glycerone phosphate + D-Glyceraldehyde 3-phosphate (R01068, EC 4.1.2.13). Catalysed by fructose-bisphosphate aldolase, class II: fbaA (FO014_14985), FO014_21325; fructose-bisphosphate aldolase, class I: fbaB (FO014_16700).
- D-Glyceraldehyde 3-phosphate <=> Glycerone phosphate (R01015, EC 5.3.1.1). Catalysed by triosephosphate isomerase (TIM): tpiA (FO014_10670).
- D-Glyceraldehyde 3-phosphate <=> 3-Phospho-D-glyceroyl phosphate. D-Glyceraldehyde 3-phosphate + Orthophosphate + NAD+ <=> 3-Phospho-D-glyceroyl phosphate + NADH + H+ (R01061, EC 1.2.1.12). Catalysed by glyceraldehyde 3-phosphate dehydrogenase (phosphorylating): gapA (FO014_20830), gap (FO014_21730).
- D-Glyceraldehyde 3-phosphate + D-Fructose 6-phosphate <=> D-Erythrose 4-phosphate + D-Xylulose 5-phosphate. D-Fructose 6-phosphate + D-Glyceraldehyde 3-phosphate <=> D-Erythrose 4-phosphate + D-Xylulose 5-phosphate (R01067, EC 2.2.1.1). Catalysed by transketolase: FO014_13575, FO014_13580, tkt (FO014_14965), tkt (FO014_17015), FO014_17795, FO014_17800, FO014_21570, FO014_21575.
- D-Glyceraldehyde 3-phosphate + Sedoheptulose 7-phosphate <=> D-Xylulose 5-phosphate + D-Ribose 5-phosphate. Sedoheptulose 7-phosphate + D-Glyceraldehyde 3-phosphate <=> D-Ribose 5-phosphate + D-Xylulose 5-phosphate (R01641, EC 2.2.1.1). Catalysed by transketolase: FO014_13575, FO014_13580, tkt, FO014_17795, FO014_17800, FO014_21570, FO014_21575.
- D-Ribose 5-phosphate <=> 5-Phospho-alpha-D-ribose 1-diphosphate. ATP + D-Ribose 5-phosphate <=> AMP + 5-Phospho-alpha-D-ribose 1-diphosphate (R01049, EC 2.7.6.1). Catalysed by ribose-phosphate pyrophosphokinase: FO014_11565, FO014_20375.
- D-Ribose 5-phosphate <=> D-Ribulose 5-phosphate (R01056, EC 5.3.1.6). Catalysed by ribose 5-phosphate isomerase A: rpiA (FO014_15010); ribose 5-phosphate isomerase B: rpiB (FO014_17025).
- D-Glyceraldehyde 3-phosphate + Sedoheptulose 7-phosphate <=> D-Erythrose 4-phosphate + D-Fructose 6-phosphate. Sedoheptulose 7-phosphate + D-Glyceraldehyde 3-phosphate <=> D-Erythrose 4-phosphate + D-Fructose 6-phosphate (R08575, EC 2.2.1.2). Catalysed by transaldolase: tal (FO014_06745), tal (FO014_17020).
- D-Fructose 6-phosphate <=> D-Fructose 1,6-bisphosphate. D-Fructose 1,6-bisphosphate + H2O <=> D-Fructose 6-phosphate + Orthophosphate (R00762, EC 3.1.3.11). Catalysed by fructose-1,6-bisphosphatase II: glpX (FO014_10695); fructose-1,6-bisphosphatase I: FO014_08085.
- 2-Oxoadipate <=> Glutaryl-CoA. 2-Oxoadipate + CoA + NAD+ <=> Glutaryl-CoA + CO2 + NADH + H+ (R01933, EC 1.2.1.-). Catalysed by dihydrolipoyl dehydrogenase: lpdA; 2-oxoglutarate dehydrogenase E2 component (dihydrolipoamide succinyltransferase): odhB.
- Indole <=> L-Tryptophan. L-Serine + Indole <=> L-Tryptophan + H2O (R00674, EC 4.2.1.20). Catalysed by tryptophan synthase alpha chain: trpA; tryptophan synthase beta chain: trpB.
- S-Adenosyl-L-methionine <=> S-Adenosylmethioninamine. S-Adenosyl-L-methionine + H+ <=> S-Adenosylmethioninamine + CO2 (R00178, EC 4.1.1.50). Catalysed by S-adenosylmethionine decarboxylase: speD (FO014_14690).
- Shikimate <=> 3-Dehydroshikimate. Shikimate + PQQ <=> 3-Dehydroshikimate + PQQH2 (R02415, EC 1.1.5.8). Catalysed by quinate dehydrogenase (quinone): FO014_02060, FO014_22060.
- Urea <=> Urea-1-carboxylate. ATP + Urea + HCO3- <=> ADP + Orthophosphate + Urea-1-carboxylate (R00774, EC 6.3.4.6). Catalysed by urea/guanidine carboxylase: uca (FO014_03350).
- Urea-1-carboxylate <=> CO2. Urea-1-carboxylate + H2O <=> 2 CO2 + 2 Ammonia (R00005, EC 3.5.1.54). Catalysed by allophanate hydrolase: atzF (FO014_03355).
- L-Arginine <=> Agmatine. L-Arginine <=> Agmatine + CO2 (R00566, EC 4.1.1.19). Catalysed by arginine decarboxylase: FO014_09700; arginine decarboxylase: speA (FO014_14870).
- Agmatine <=> Putrescine. Agmatine + H2O <=> Putrescine + Urea (R01157, EC 3.5.3.11). Catalysed by agmatinase: speB (FO014_14875).
- Prephenate <=> 3-(4-Hydroxyphenyl)pyruvate. Prephenate + NAD+ <=> 3-(4-Hydroxyphenyl)pyruvate + CO2 + NADH + H+ (R01728, EC 1.3.1.12). Catalysed by chorismate mutase / prephenate dehydrogenase: tyrA.
- Isocitrate <=> Oxalosuccinate. Isocitrate + NADP+ <=> Oxalosuccinate + NADPH + H+ (R01899, EC 1.1.1.42). Catalysed by isocitrate dehydrogenase: FO014_00520.
- Oxalosuccinate <=> 2-Oxoglutarate. Oxalosuccinate <=> 2-Oxoglutarate + CO2 (R00268, EC 1.1.1.42). Catalysed by isocitrate dehydrogenase: FO014_00520.
- (S)-Malate <=> Oxaloacetate. (S)-Malate + Quinone <=> Oxaloacetate + Hydroquinone (R00361, EC 1.1.5.4). Catalysed by malate dehydrogenase (quinone): FO014_02800.
- (S)-Malate <=> Fumarate. (S)-Malate <=> Fumarate + H2O (R01082, EC 4.2.1.2). Catalysed by fumarate hydratase, class I: FO014_14545; fumarate hydratase, class II: fumC (FO014_21400).
- D-Glucose 1-phosphate <=> alpha-D-Glucose 6-phosphate (R00959, EC 5.4.2.2). Catalysed by phosphoglucomutase: FO014_04150.
- alpha-D-Glucose 6-phosphate <=> beta-D-Glucose 6-phosphate (R02739, EC 5.1.3.15, 5.3.1.9). Catalysed by glucose-6-phosphate 1-epimerase: FO014_20825; glucose-6-phosphate isomerase: FO014_11980.
- beta-D-Glucose 6-phosphate <=> D-Glucono-1,5-lactone 6-phosphate. beta-D-Glucose 6-phosphate + NADP+ <=> D-Glucono-1,5-lactone 6-phosphate + NADPH + H+ (R02736, EC 1.1.1.363, 1.1.1.49). Catalysed by glucose-6-phosphate 1-dehydrogenase: zwf (FO014_20635).
- D-Glucono-1,5-lactone 6-phosphate <=> 6-Phospho-D-gluconate. D-Glucono-1,5-lactone 6-phosphate + H2O <=> 6-Phospho-D-gluconate (R02035, EC 3.1.1.31). Catalysed by 6-phosphogluconolactonase: FO014_03820, FO014_12475.
- 6-Phospho-D-gluconate <=> D-Ribulose 5-phosphate. 6-Phospho-D-gluconate + NADP+ <=> D-Ribulose 5-phosphate + CO2 + NADPH + H+ (R01528, EC 1.1.1.44). Catalysed by 6-phosphogluconate dehydrogenase: gndA (FO014_02460).
- 6-Phospho-D-gluconate <=> D-Ribulose 5-phosphate. 6-Phospho-D-gluconate + NAD+ <=> D-Ribulose 5-phosphate + CO2 + NADH + H+ (R10221, EC 1.1.1.343). Catalysed by 6-phosphogluconate dehydrogenase: gndA.
- beta-D-Glucose 6-phosphate <=> D-Glucono-1,5-lactone 6-phosphate. beta-D-Glucose 6-phosphate + NAD+ <=> D-Glucono-1,5-lactone 6-phosphate + NADH + H+ (R10907, EC 1.1.1.363). Catalysed by glucose-6-phosphate 1-dehydrogenase: zwf.
- alpha-D-Glucose 6-phosphate <=> beta-D-Fructose 6-phosphate (R02740, EC 5.3.1.9). Catalysed by glucose-6-phosphate isomerase: FO014_11980.
- alpha-D-Glucose 6-phosphate <=> D-Fructose 6-phosphate (R13199, EC 5.3.1.9). Catalysed by glucose-6-phosphate isomerase: FO014_11980.
- D-Glucose 1-phosphate <=> D-Glucose 6-phosphate (R08639, EC 5.4.2.2). Catalysed by phosphoglucomutase: FO014_04150.
- D-Glucose 6-phosphate <=> D-Glucose. ATP + D-Glucose <=> ADP + D-Glucose 6-phosphate (R00299, EC 2.7.1.2). Catalysed by glucokinase: FO014_17395.
- D-Glucose <=> D-Glucono-1,5-lactone. D-Glucose + Quinone <=> D-Glucono-1,5-lactone + Hydroquinone (R00305, EC 1.1.5.9). Catalysed by glucose dehydrogenase: FO014_00055.
- D-Gluconic acid <=> 6-Phospho-D-gluconate. ATP + D-Gluconic acid <=> ADP + 6-Phospho-D-gluconate (R01737, EC 2.7.1.12). Catalysed by gluconokinase: gntK (FO014_11175), gntK (FO014_11940).
- D-Glucose <=> D-Glucono-1,5-lactone. D-Glucose + Ubiquinone <=> D-Glucono-1,5-lactone + Ubiquinol (R06620, EC 1.1.5.2). Catalysed by quinoprotein glucose dehydrogenase: FO014_22010.
- D-Glucose 6-phosphate <=> D-Fructose 6-phosphate (R00771, EC 5.3.1.9). Catalysed by glucose-6-phosphate isomerase: FO014_11980.
- 1D-myo-Inositol 3-phosphate <=> myo-Inositol. 1D-myo-Inositol 3-phosphate + H2O <=> myo-Inositol + Orthophosphate (R01187, EC 3.1.3.25). Catalysed by myo-inositol-1(or 4)-monophosphatase: FO014_10000, suhB (FO014_16340).
- myo-Inositol <=> 2,4,6/3,5-Pentahydroxycyclohexanone. myo-Inositol + NAD+ <=> 2,4,6/3,5-Pentahydroxycyclohexanone + NADH + H+ (R01183, EC 1.1.1.18). Catalysed by myo-inositol 2-dehydrogenase / D-chiro-inositol 1-dehydrogenase: FO014_11145, FO014_21640.
- Starch <=> D-Glucose 1-phosphate. Starch + Orthophosphate <=> Amylose + D-Glucose 1-phosphate (R02111, EC 2.4.1.1). Catalysed by glycogen phosphorylase: malP (FO014_11235); 4-alpha-glucanotransferase: malQ (FO014_11240).
- L-Homoserine <=> O-Succinyl-L-homoserine. Succinyl-CoA + L-Homoserine <=> CoA + O-Succinyl-L-homoserine (R01777, EC 2.3.1.46). Catalysed by homoserine O-succinyltransferase/O-acetyltransferase: metA (FO014_11905).
- O-Succinyl-L-homoserine <=> Succinate + L-Cystathionine. O-Succinyl-L-homoserine + L-Cysteine <=> L-Cystathionine + Succinate (R03260, EC 2.5.1.48). Catalysed by cystathionine gamma-synthase: metB (FO014_10760).
- Succinate <=> Succinyl-CoA. ATP + Succinate + CoA <=> ADP + Orthophosphate + Succinyl-CoA (R00405, EC 6.2.1.5). Catalysed by succinyl-CoA synthetase alpha subunit: sucD (FO014_04010); succinyl-CoA synthetase beta subunit: sucC (FO014_04015).
- Succinate <=> Fumarate. Quinone + Succinate <=> Hydroquinone + Fumarate (R02164, EC 1.3.5.1). Catalysed by succinate dehydrogenase flavoprotein subunit: sdhA (FO014_04035); succinate dehydrogenase iron-sulfur subunit: FO014_04030; succinate dehydrogenase cytochrome b subunit: sdhC (FO014_04045); succinate dehydrogenase membrane anchor subunit: sdhD (FO014_04040); succinate dehydrogenase flavoprotein subunit: frdA (FO014_08330); succinate dehydrogenase iron-sulfur subunit: FO014_08335; succinate dehydrogenase subunit C: frdC (FO014_08340); succinate dehydrogenase subunit D: frdD (FO014_08345).
- L-Threonine <=> Glycine. L-Threonine <=> Glycine + Acetaldehyde (R00751, EC 4.1.2.48). Catalysed by threonine aldolase: ltaE (FO014_02205).
- L-Threonine <=> 2-Oxobutanoate. L-Threonine <=> 2-Oxobutanoate + Ammonia (R00996, EC 4.3.1.19). Catalysed by threonine dehydratase: FO014_09930, ilvA, eutB.
- Penicillin <=> 6-Aminopenicillanate. Penicillin + H2O <=> Carboxylate + 6-Aminopenicillanate (R02170, EC 3.5.1.11). Catalysed by penicillin G amidase: FO014_18095.
- Fe-coproporphyrin III <=> Coproporphyrin III. Fe-coproporphyrin III + 2 H+ <=> Coproporphyrin III + Fe2+ (R11329, EC 4.99.1.9). Catalysed by protoporphyrin/coproporphyrin ferrochelatase: FO014_04590.
- Aminofructose 6-phosphate <=> Iminoerythrose 4-phosphate. Aminofructose 6-phosphate + D-Ribose 5-phosphate <=> Iminoerythrose 4-phosphate + Sedoheptulose 7-phosphate (R06590, EC 2.2.1.1). Catalysed by transketolase: FO014_13575, FO014_13580, tkt, FO014_17795, FO014_17800, FO014_21570, FO014_21575.
- AMP <=> ADP. ATP + AMP <=> 2 ADP (R00127, EC 2.7.4.3). Catalysed by adenylate kinase: FO014_04610.
- IMP <=> 1-(5'-Phosphoribosyl)-5-formamido-4-imidazolecarboxamide. IMP + H2O <=> 1-(5'-Phosphoribosyl)-5-formamido-4-imidazolecarboxamide (R01127, EC 3.5.4.10). Catalysed by phosphoribosylaminoimidazolecarboxamide formyltransferase / IMP cyclohydrolase: purH (FO014_08505).
- IMP <=> Xanthosine 5'-phosphate. IMP + NAD+ + H2O <=> Xanthosine 5'-phosphate + NADH + H+ (R01130, EC 1.1.1.205). Catalysed by IMP dehydrogenase: guaB (FO014_16485).
- Xanthosine 5'-phosphate <=> Xanthine. Xanthosine 5'-phosphate + Diphosphate <=> Xanthine + 5-Phospho-alpha-D-ribose 1-diphosphate (R02142, EC 2.4.2.22, 2.4.2.8). Catalysed by hypoxanthine phosphoribosyltransferase: FO014_14720; xanthine phosphoribosyltransferase: FO014_05355.
- Xanthosine 5'-phosphate <=> Xanthosine. Xanthosine 5'-phosphate + H2O <=> Xanthosine + Orthophosphate (R02719, EC 3.1.3.5). Catalysed by 5'-nucleotidase: FO014_04220; 5'/3'-nucleotidase: surE (FO014_05920), surE (FO014_07350); 5'-nucleotidase / UDP-sugar diphosphatase: FO014_04570.
- Xanthosine <=> Xanthine. Xanthosine + Orthophosphate <=> Xanthine + alpha-D-Ribose 1-phosphate (R02297, EC 2.4.2.1). Catalysed by purine-nucleoside phosphorylase: deoD (FO014_06865); purine/pyrimidine-nucleoside phosphorylase: ppnP (FO014_05090).
- L-Asparagine <=> L-Aspartate. ATP + L-Aspartate + Ammonia <=> AMP + Diphosphate + L-Asparagine (R00483, EC 6.3.1.1). Catalysed by aspartate--ammonia ligase: asnA (FO014_10145).
- L-Asparagine <=> L-Aspartate. L-Asparagine + H2O <=> L-Aspartate + Ammonia (R00485, EC 3.5.1.1). Catalysed by L-asparaginase: ansB (FO014_02055), ansA (FO014_20850); L-asparaginase / beta-aspartyl-peptidase: FO014_02735.
- Sulfate <=> Adenylyl sulfate. ATP + Sulfate <=> Diphosphate + Adenylyl sulfate (R00529, EC 2.7.7.4). Catalysed by sulfate adenylyltransferase subunit 1: cysN (FO014_05970); sulfate adenylyltransferase subunit 2: cysD (FO014_05975).
- L-Asparagine <=> L-Aspartate. ATP + L-Aspartate + L-Glutamine + H2O <=> AMP + Diphosphate + L-Asparagine + L-Glutamate (R00578, EC 6.3.5.4). Catalysed by asparagine synthase (glutamine-hydrolysing): FO014_04225.
- N-Acetylornithine <=> L-Ornithine. N-Acetylornithine + H2O <=> Acetate + L-Ornithine (R00669, EC 3.5.1.16). Catalysed by acetylornithine deacetylase: argE (FO014_07270), argE (FO014_10780).
- Ethanol <=> Acetaldehyde. Ethanol + NADP+ <=> Acetaldehyde + NADPH + H+ (R00746, EC 1.1.1.2). Catalysed by alcohol dehydrogenase (NADP+): FO014_12160, FO014_21955.
- Ethanol <=> Acetaldehyde. Ethanol + NAD+ <=> Acetaldehyde + NADH + H+ (R00754, EC 1.1.1.1). Catalysed by S-(hydroxymethyl)glutathione dehydrogenase / alcohol dehydrogenase: FO014_02705; acetaldehyde dehydrogenase / alcohol dehydrogenase: adhE (FO014_09805), adhE (FO014_20965); alcohol dehydrogenase, propanol-preferring: adhP (FO014_11990); alcohol dehydrogenase: yiaY (FO014_16265); alcohol / (R,R)-butanediol / aldehyde dehydrogenase: FO014_01740.
- 5-Phosphoribosylamine <=> 5-Phospho-alpha-D-ribose 1-diphosphate. 5-Phosphoribosylamine + Diphosphate + L-Glutamate <=> L-Glutamine + 5-Phospho-alpha-D-ribose 1-diphosphate + H2O (R01072, EC 2.4.2.14). Catalysed by amidophosphoribosyltransferase: purF (FO014_17720).
- L-Leucine <=> 4-Methyl-2-oxopentanoate. L-Leucine + 2-Oxoglutarate <=> 4-Methyl-2-oxopentanoate + L-Glutamate (R01090, EC 2.6.1.42). Catalysed by branched-chain amino acid aminotransferase: FO014_10915.
- Butanoyl-CoA <=> Crotonoyl-CoA. Butanoyl-CoA + NAD+ <=> Crotonoyl-CoA + NADH + H+ (R01171, EC 1.3.1.44). Catalysed by enoyl-[acyl-carrier protein] reductase / trans-2-enoyl-CoA reductase (NAD+): FO014_22480.
- Phenyllactate <=> Phenylpyruvate. Phenyllactate + NAD+ <=> Phenylpyruvate + NADH + H+ (R01370, EC 1.1.1.237). Catalysed by hydroxycarboxylate dehydrogenase B: FO014_00575.
- Phenyllactate <=> Phenylpyruvate. Phenyllactate + NADP+ <=> Phenylpyruvate + NADPH + H+ (R01371, EC 1.1.1.237). Catalysed by hydroxycarboxylate dehydrogenase B: FO014_00575.
- alpha-D-Glucose <=> beta-D-Glucose (R01602, EC 5.1.3.3). Catalysed by aldose 1-epimerase: galM (FO014_03875).
- beta-D-Glucose <=> beta-D-Glucose 6-phosphate. ATP + beta-D-Glucose <=> ADP + beta-D-Glucose 6-phosphate (R01600, EC 2.7.1.2). Catalysed by glucokinase: FO014_17395.
- Apo-[acyl-carrier protein] <=> Acyl-carrier protein. CoA + Apo-[acyl-carrier protein] <=> Adenosine 3',5'-bisphosphate + Acyl-carrier protein (R01625, EC 2.7.8.7). Catalysed by holo-[acyl-carrier protein] synthase: FO014_16225, acpS (FO014_22275); enterobactin synthetase component D / holo-[acyl-carrier protein] synthase: FO014_18715.
- alpha-D-Glucose <=> alpha-D-Glucose 6-phosphate. ATP + alpha-D-Glucose <=> ADP + alpha-D-Glucose 6-phosphate (R01786, EC 2.7.1.2). Catalysed by glucokinase: FO014_17395.
- (S)-3-Hydroxybutanoyl-CoA <=> Acetoacetyl-CoA. (S)-3-Hydroxybutanoyl-CoA + NAD+ <=> Acetoacetyl-CoA + NADH + H+ (R01975, EC 1.1.1.35). Catalysed by 3-hydroxyacyl-CoA dehydrogenase / enoyl-CoA hydratase / 3-hydroxybutyryl-CoA epimerase: fadJ (FO014_17520); 3-hydroxyacyl-CoA dehydrogenase / enoyl-CoA hydratase / 3-hydroxybutyryl-CoA epimerase / enoyl-CoA isomerase: fadB (FO014_08715).
- N-Acetylornithine <=> N-Acetyl-L-glutamate 5-semialdehyde. N-Acetylornithine + 2-Oxoglutarate <=> N-Acetyl-L-glutamate 5-semialdehyde + L-Glutamate (R02283, EC 2.6.1.11). Catalysed by acetylornithine/N-succinyldiaminopimelate aminotransferase: FO014_11485.
- Prunasin <=> Mandelonitrile. Prunasin + H2O <=> Mandelonitrile + D-Glucose (R02558, EC 3.2.1.21). Catalysed by beta-glucosidase: bglX, FO014_21865.
- (R,R)-Butane-2,3-diol <=> (R)-Acetoin. (R,R)-Butane-2,3-diol + NAD+ <=> (R)-Acetoin + NADH + H+ (R02946, EC 1.1.1.4). Catalysed by meso-butanediol dehydrogenase / (S,S)-butanediol dehydrogenase / diacetyl reductase: FO014_13560; alcohol / (R,R)-butanediol / aldehyde dehydrogenase: FO014_01740.
- Prunasin <=> Amygdalin. Prunasin + D-Glucose <=> Amygdalin + H2O (R02985, EC 3.2.1.21). Catalysed by beta-glucosidase: bglX, FO014_21865.
- (S)-3-Hydroxybutanoyl-CoA <=> Crotonoyl-CoA. (S)-3-Hydroxybutanoyl-CoA <=> Crotonoyl-CoA + H2O (R03026, EC 4.2.1.17). Catalysed by enoyl-CoA hydratase: FO014_18895; 3-hydroxyacyl-CoA dehydrogenase / enoyl-CoA hydratase / 3-hydroxybutyryl-CoA epimerase: fadJ; 3-hydroxyacyl-CoA dehydrogenase / enoyl-CoA hydratase / 3-hydroxybutyryl-CoA epimerase / enoyl-CoA isomerase: fadB.
- (R)-3-(4-Hydroxyphenyl)lactate <=> 3-(4-Hydroxyphenyl)pyruvate. (R)-3-(4-Hydroxyphenyl)lactate + NAD+ <=> 3-(4-Hydroxyphenyl)pyruvate + NADH + H+ (R03337, EC 1.1.1.237). Catalysed by hydroxycarboxylate dehydrogenase B: FO014_00575.
- (R)-3-(4-Hydroxyphenyl)lactate <=> 3-(4-Hydroxyphenyl)pyruvate. (R)-3-(4-Hydroxyphenyl)lactate + NADP+ <=> 3-(4-Hydroxyphenyl)pyruvate + NADPH + H+ (R03339, EC 1.1.1.237). Catalysed by hydroxycarboxylate dehydrogenase B: FO014_00575.
- (S,S)-Butane-2,3-diol <=> (S)-Acetoin. (S,S)-Butane-2,3-diol + NAD+ <=> (S)-Acetoin + NADH + H+ (R03707, EC 1.1.1.76). Catalysed by meso-butanediol dehydrogenase / (S,S)-butanediol dehydrogenase / diacetyl reductase: FO014_13560; meso-butanediol dehydrogenase / (S,S)-butanediol dehydrogenase / diacetyl reductase: FO014_00180.
- 5-Phosphoribosylamine <=> 5'-Phosphoribosylglycinamide. ATP + 5-Phosphoribosylamine + Glycine <=> ADP + Orthophosphate + 5'-Phosphoribosylglycinamide (R04144, EC 6.3.4.13). Catalysed by phosphoribosylamine---glycine ligase: purD (FO014_08510).
- 5'-Phosphoribosylglycinamide <=> 5'-Phosphoribosyl-N-formylglycinamide. 10-Formyltetrahydrofolate + 5'-Phosphoribosylglycinamide <=> Tetrahydrofolate + 5'-Phosphoribosyl-N-formylglycinamide (R04325, EC 2.1.2.2). Catalysed by phosphoribosylglycinamide formyltransferase 1: purN (FO014_16840).
- 5'-Phosphoribosyl-N-formylglycinamide <=> 2-(Formamido)-N1-(5'-phosphoribosyl)acetamidine. ATP + 5'-Phosphoribosyl-N-formylglycinamide + L-Glutamine + H2O <=> ADP + Orthophosphate + 2-(Formamido)-N1-(5'-phosphoribosyl)acetamidine + L-Glutamate (R04463, EC 6.3.5.3). Catalysed by phosphoribosylformylglycinamidine synthase: purL (FO014_16280).
- 2-(Formamido)-N1-(5'-phosphoribosyl)acetamidine <=> Aminoimidazole ribotide. ATP + 2-(Formamido)-N1-(5'-phosphoribosyl)acetamidine <=> ADP + Orthophosphate + Aminoimidazole ribotide (R04208, EC 6.3.3.1). Catalysed by phosphoribosylformylglycinamidine cyclo-ligase: purM (FO014_16845).
- Aminoimidazole ribotide <=> 5-Carboxyamino-1-(5-phospho-D-ribosyl)imidazole. ATP + Aminoimidazole ribotide + HCO3- <=> ADP + Orthophosphate + 5-Carboxyamino-1-(5-phospho-D-ribosyl)imidazole (R07404, EC 6.3.4.18). Catalysed by 5-(carboxyamino)imidazole ribonucleotide synthase: purK (FO014_04505).
- 5-Carboxyamino-1-(5-phospho-D-ribosyl)imidazole <=> 1-(5-Phospho-D-ribosyl)-5-amino-4-imidazolecarboxylate (R07405, EC 5.4.99.18). Catalysed by 5-(carboxyamino)imidazole ribonucleotide mutase: purE (FO014_04500).
- 1-(5-Phospho-D-ribosyl)-5-amino-4-imidazolecarboxylate <=> 1-(5'-Phosphoribosyl)-5-amino-4-(N-succinocarboxamide)-imidazole. ATP + 1-(5-Phospho-D-ribosyl)-5-amino-4-imidazolecarboxylate + L-Aspartate <=> ADP + Orthophosphate + 1-(5'-Phosphoribosyl)-5-amino-4-(N-succinocarboxamide)-imidazole (R04591, EC 6.3.2.6). Catalysed by phosphoribosylaminoimidazole-succinocarboxamide synthase: purC (FO014_16915).
- 1-(5'-Phosphoribosyl)-5-amino-4-(N-succinocarboxamide)-imidazole <=> 1-(5'-Phosphoribosyl)-5-amino-4-imidazolecarboxamide. 1-(5'-Phosphoribosyl)-5-amino-4-(N-succinocarboxamide)-imidazole <=> Fumarate + 1-(5'-Phosphoribosyl)-5-amino-4-imidazolecarboxamide (R04559, EC 4.3.2.2). Catalysed by adenylosuccinate lyase: purB (FO014_00550).
- 1-(5'-Phosphoribosyl)-5-amino-4-imidazolecarboxamide <=> 1-(5'-Phosphoribosyl)-5-formamido-4-imidazolecarboxamide. 10-Formyltetrahydrofolate + 1-(5'-Phosphoribosyl)-5-amino-4-imidazolecarboxamide <=> Tetrahydrofolate + 1-(5'-Phosphoribosyl)-5-formamido-4-imidazolecarboxamide (R04560, EC 2.1.2.3). Catalysed by phosphoribosylaminoimidazolecarboxamide formyltransferase / IMP cyclohydrolase: purH.
- 5'-Phosphoribosylglycinamide <=> 5'-Phosphoribosyl-N-formylglycinamide. Formate + ATP + 5'-Phosphoribosylglycinamide <=> ADP + Orthophosphate + 5'-Phosphoribosyl-N-formylglycinamide (R06974, EC 6.3.1.21). Catalysed by phosphoribosylglycinamide formyltransferase 2: purT (FO014_20090).
- (2S,3S)-3-Hydroxy-2-methylbutanoyl-CoA <=> 2-Methylacetoacetyl-CoA. (2S,3S)-3-Hydroxy-2-methylbutanoyl-CoA + NAD+ <=> 2-Methylacetoacetyl-CoA + NADH + H+ (R04203, EC 1.1.1.35). Catalysed by 3-hydroxyacyl-CoA dehydrogenase / enoyl-CoA hydratase / 3-hydroxybutyryl-CoA epimerase: fadJ; 3-hydroxyacyl-CoA dehydrogenase / enoyl-CoA hydratase / 3-hydroxybutyryl-CoA epimerase / enoyl-CoA isomerase: fadB.
- (2S,3S)-3-Hydroxy-2-methylbutanoyl-CoA <=> 2-Methylbut-2-enoyl-CoA. (2S,3S)-3-Hydroxy-2-methylbutanoyl-CoA <=> 2-Methylbut-2-enoyl-CoA + H2O (R04204, EC 4.2.1.17). Catalysed by enoyl-CoA hydratase: FO014_18895; 3-hydroxyacyl-CoA dehydrogenase / enoyl-CoA hydratase / 3-hydroxybutyryl-CoA epimerase: fadJ; 3-hydroxyacyl-CoA dehydrogenase / enoyl-CoA hydratase / 3-hydroxybutyryl-CoA epimerase / enoyl-CoA isomerase: fadB.
- 2-Octaprenyl-6-methoxy-1,4-benzoquinone <=> 2-Octaprenyl-3-methyl-6-methoxy-1,4-benzoquinone. 2-Octaprenyl-6-methoxy-1,4-benzoquinone + S-Adenosyl-L-methionine <=> 2-Octaprenyl-3-methyl-6-methoxy-1,4-benzoquinone + S-Adenosyl-L-homocysteine (R04990). Catalysed by demethylmenaquinone methyltransferase / 2-methoxy-6-polyprenyl-1,4-benzoquinol methylase: ubiE.
- 2-Octaprenyl-3-methyl-5-hydroxy-6-methoxy-1,4-benzoquinone <=> Ubiquinone-8. 2-Octaprenyl-3-methyl-5-hydroxy-6-methoxy-1,4-benzoquinone + S-Adenosyl-L-methionine <=> Ubiquinone-8 + S-Adenosyl-L-homocysteine (R05614, EC 2.1.1.64). Catalysed by 2-polyprenyl-6-hydroxyphenyl methylase / 3-demethylubiquinone-9 3-methyltransferase: ubiG.
- 3,5-Dihydroxy-phenylglycine <=> 3,5-Dihydroxyphenylglyoxylate. 3,5-Dihydroxy-phenylglycine + 2-Oxoglutarate <=> 3,5-Dihydroxyphenylglyoxylate + L-Glutamate (R06634, EC 2.6.1.103). Catalysed by (S)-3,5-dihydroxyphenylglycine transaminase: FO014_21605.
- Ethanol <=> Acetaldehyde. Ethanol + Ubiquinone <=> Acetaldehyde + Ubiquinol (R09479, EC 1.1.5.5). Catalysed by alcohol dehydrogenase (quinone), cytochrome c subunit: FO014_20345, FO014_23665.
- meso-2,3-Butanediol <=> (R)-Acetoin. meso-2,3-Butanediol + NAD+ <=> (R)-Acetoin + NADH + H+ (R10505, EC 1.1.1.-). Catalysed by meso-butanediol dehydrogenase / (S,S)-butanediol dehydrogenase / diacetyl reductase: FO014_13560; meso-butanediol dehydrogenase / (S,S)-butanediol dehydrogenase / diacetyl reductase: FO014_00180.
- Tabtoxinine-beta-lactam <=> N1-Acetyl-tabtoxinine-beta-lactam. Acetyl-CoA + Tabtoxinine-beta-lactam <=> CoA + N1-Acetyl-tabtoxinine-beta-lactam (R10893, EC 2.3.1.-). Catalysed by acetyltransferase: FO014_08650.
- Links Sinigrin and Sinigrin-6-phosphate. Sinigrin + Protein N(pi)-phospho-L-histidine <=> Sinigrin-6-phosphate + Protein histidine (R13791, EC 2.7.1.-). Catalysed by beta-glucoside PTS system EIICBA component: bglF (FO014_07355), FO014_18765.
- UDP-glucose <=> D-Glucose 1-phosphate. UTP + D-Glucose 1-phosphate <=> Diphosphate + UDP-glucose (R00289, EC 2.7.7.9). Catalysed by UTP--glucose-1-phosphate uridylyltransferase: FO014_02585, galU (FO014_02590), galU (FO014_20940).
- D-Fructose <=> D-Fructose 6-phosphate. ATP + D-Fructose <=> ADP + D-Fructose 6-phosphate (R00760, EC 2.7.1.4). Catalysed by fructokinase: FO014_05080, FO014_13195.
- Sucrose <=> D-Fructose. Sucrose + H2O <=> D-Fructose + D-Glucose (R00801, EC 3.2.1.20, 3.2.1.26). Catalysed by alpha-glucosidase: malZ (FO014_05025), FO014_16475; beta-fructofuranosidase: FO014_00080, FO014_13180.
- UDP-glucose <=> alpha,alpha'-Trehalose 6-phosphate. UDP-glucose + alpha-D-Glucose 6-phosphate <=> UDP + alpha,alpha'-Trehalose 6-phosphate (R02737, EC 2.4.1.15). Catalysed by trehalose 6-phosphate synthase: FO014_07210.
- Enzyme N6-(dihydrolipoyl)lysine + NAD+ <=> Enzyme N6-(lipoyl)lysine + NADH + H+ (R07618, EC 1.8.1.4). Catalysed by dihydrolipoyl dehydrogenase: lpdA.
- Sinigrin-6-phosphate + H2O <=> Allyl isothiocyanate + Sulfate + D-Glucose 6-phosphate (R13792, EC 3.2.1.86). Catalysed by 6-phospho-beta-glucosidase: FO014_07360, FO014_15445, FO014_18745, FO014_18770.

[Other genes on the map]
- glpE (FO014_11225): thiosulfate sulfurtransferase GlpE [K02439; EC 2.8.1.1]
- plsX (FO014_00755): phosphate acyltransferase PlsX [K03621; EC 2.3.1.274]
- FO014_07860: SCP2 domain-containing protein [K24843]

[Modules complete in this genome]
- Valine/isoleucine biosynthesis, pyruvate => valine / 2-oxobutanoate => isoleucine (M00019)
- Cysteine biosynthesis, serine => cysteine (M00021)
- Shikimate pathway, phosphoenolpyruvate + erythrose-4P => chorismate (M00022)
- Tryptophan biosynthesis, chorismate => tryptophan (M00023)
- Phenylalanine biosynthesis, chorismate => phenylpyruvate => phenylalanine (M00024)
- Riboflavin biosynthesis, plants and bacteria, GTP => riboflavin/FMN/FAD (M00125)
- C10-C20 isoprenoid biosynthesis, bacteria (M00364)
- Histidine biosynthesis, PRPP => histidine (M00026)
- Glyoxylate cycle (M00012)
- Menaquinone biosynthesis, chorismate (+ polyprenyl-PP) => menaquinol (M00116)
- Ubiquinone biosynthesis, prokaryotes, chorismate (+ polyprenyl-PP) => ubiquinol (M00117)
- Pantothenate biosynthesis, valine/L-aspartate => pantothenate (M00119)
- Threonine biosynthesis, aspartate => homoserine => threonine (M00018)
- Heme biosynthesis, plants and bacteria, glutamate => heme (M00121)
- C5 isoprenoid biosynthesis, non-mevalonate pathway (M00096)
- Leucine biosynthesis, 2-oxoisovalerate => 2-oxoisocaproate (M00432)
- Siroheme biosynthesis, glutamyl-tRNA => siroheme (M00846)
- Pyrrolnitrin biosynthesis, tryptophan => pyrrolnitrin (M00790)
- dTDP-L-Rha biosynthesis, Glc-1P => dTDP-L-Rha (M00793)
- Aerobactin biosynthesis, lysine => aerobactin (M00918)
- Ubiquinone biosynthesis, O2-independent, prokaryotes, chorismate (+ polyprenyl-PP) => ubiquinol (M00989)
